bin_017 (David-Lee86/min-com-choc): protein S-nitrosylation and denitrosylation
Organism: an organism or community that the file does not name
5 reactions and 2 genes.

1. RXN-17880
   a [protein]-L-cysteine + nitric oxide + dioxygen => a [protein] 3-nitrosothio-L-alanine + superoxide + H+  (cytosol)

2. RXN-17887
   a [protein] 3-nitrosothio-L-alanine + glutathione <=> a [protein]-L-cysteine + S-nitrosoglutathione  (cytosol)

3. RXN-17884
   S-nitrosoglutathione + NADH + H+ => S-(hydroxysulfenamide)glutathione + NAD+  (cytosol)
   Genes: (bin_017_contig6_140663_141475_-) or (bin_017_contig6_140361_140663_-)

4. RXN-17886
   S-(hydroxysulfenamide)glutathione + glutathione => glutathione disulfide + hydroxylamine  (cytosol)

5. Ammonia:(acceptor) oxidoreductase (HYDROXYLAMINE-REDUCTASE-NADH-RXN)
   2 H+ + hydroxylamine + NADH => ammonium + H2O + NAD+  (cytosol)